AGORA2 Escherichia coli KTE84: Galactose metabolism
Organism: Escherichia coli KTE84
15 reactions and 25 genes.

1. galactose-6-phosphate isomerase, EC 5.3.1.26
   6-Phospho-D-galactose <=> D-Tagatose 6-phosphate  (cytosol)
   Genes: WP_001591517.1 or A1W3_RS18315
   MetaNetX MNXR55526

2. Galactitol-1-phosphate dehydrogenase, EC 1.1.1.251
   Galactitol 1-phosphate + NAD+ <=> H+ + NADH + D-Tagatose 6-phosphate  (cytosol)
   Genes: (WP_000844233.1 or A1W3_RS08865) or (A1W3_RS08865 or WP_000844233.1)
   MetaNetX MNXR2713

3. galactonate dehydratase, EC 4.2.1.6
   D-Galactonate => 2-Dehydro-3-deoxy-D-galactonate + H2O  (cytosol)
   Genes: A1W3_RS00915 or A1W3_RS00915
   MetaNetX MNXR2500

4. 2-dehydro-3-deoxygalactonokinase, EC 2.7.1.58
   2-Dehydro-3-deoxy-D-galactonate + ATP => 2-Dehydro-3-deoxy-D-galactonate 6-phosphate + ADP + H+  (cytosol)
   Genes: A1W3_RS00905 or WP_001528027.1 or A1W3_RS00145
   MetaNetX MNXR33792

5. 2-dehydro-3-deoxy-6-phosphogalactonate aldolase, EC 4.1.2.21
   2-Dehydro-3-deoxy-D-galactonate 6-phosphate <=> Glyceraldehyde 3-phosphate + Pyruvate  (cytosol)
   Genes: (A1W3_RS00910 or A1W3_RS00150) or A1W3_RS04305
   MetaNetX MNXR55208

6. Tagatose-bisphosphate aldolase, EC 4.1.2.40
   D-Tagatose 1,6-biphosphate <=> Dihydroxyacetone phosphate + Glyceraldehyde 3-phosphate  (cytosol)
   Genes: A1W3_RS03930
   MetaNetX MNXR51075

7. galactitol-1-phosphate:NAD+ oxidoreductase
   Galactitol 1-phosphate + NAD+ <=> L-Tagatose 6-phosphate + NADH  (cytosol)
   Genes: WP_000844233.1 or A1W3_RS08865

8. 3-Ketolactose galactohydrolase
   3-Ketolactose + H2O <=> 3-Keto-beta-D-galactose + beta D-glucose  (cytosol)
   Genes: A1W3_RS17005 or WP_001591606.1

9. b-galactosidase, EC 3.2.1.23
   H2O + Lactose => D-Galactose + D-glucose  (cytosol)
   Genes: (WP_001591606.1 or A1W3_RS17005) or (WP_001591606.1 or A1W3_RS17005)
   MetaNetX MNXR93705

10. Galactokinase, EC 2.7.1.6
   ATP + D-Galactose => ADP + D-galactopyranose 1-phosphate + H+  (cytosol)
   Genes: WP_000053414.1 or A1W3_RS15360
   MetaNetX MNXR32659

11. Galactose-1-Phosphate Uridylyltransferase, EC 2.7.7.10, 2.7.7.64
   D-galactopyranose 1-phosphate + H+ + UTP <=> Diphosphate + UDP-D-galactose(2-)  (cytosol)
   Genes: A1W3_RS15355 or WP_001591702.1
   Rhea 14212; KEGG R00502; MetaNetX MNXR100014

12. UDPglucose 4-Epimerase, EC 5.1.3.2
   UDPglucose <=> UDP-D-galactose(2-)  (cytosol)
   Genes: A1W3_RS09415 or A1W3_RS15350 or WP_001265443.1
   KEGG R00291; MetaNetX MNXR105057

13. UDPglucose-Hexose-1-Phosphate Uridylyltransferase, EC 2.7.7.12
   D-galactopyranose 1-phosphate + UDPglucose <=> D-Glucose 1-phosphate + UDP-D-galactose(2-)  (cytosol)
   KEGG R00955; MetaNetX MNXR105090

14. UTP-Glucose-1-Phosphate Uridylyltransferase, EC 2.7.7.9
   D-Glucose 1-phosphate + H+ + UTP <=> Diphosphate + UDPglucose  (cytosol)
   Genes: A1W3_RS09420 or WP_000718993.1 or A1W3_RS12740
   MetaNetX MNXR69105

15. 1,4-Lactone hydroxyacylhydrolase
   1,4-Lactone + H2O <=> 4-Hydroxyacid + H+  (cytosol)
   Genes: WP_000635528.1